benzoyl-CoA degradation I (aerobic) in an organism or community that the file does not name
Subsystem of 382_genome (pavan-kumar-s/community_modelling), a genome-scale metabolic model of an organism or community that the file does not name. It holds 42 reactions and 6 genes.

- CoA + 3-Oxoadipyl-CoA => Acetyl-CoA + Succinyl-CoA in the cytosol. Succinyl-CoA:acetyl-CoA C-acyltransferase (EC 2.3.1.16), encoded by NODE_1_1004369_1003062 or NODE_1_2610242_2609082 or NODE_1_875269_876444 or NODE_1_1499623_1498448. KEGG R00829; MetaNetX MNXR94967.
- NAD + (S)-3-Hydroxybutyryl-CoA <=> H+ + NADH + Acetoacetyl-CoA in the cytosol. (S)-3-Hydroxybutanoyl-CoA:NAD+ oxidoreductase (EC 1.1.1.35), encoded by NODE_1_2612441_2610255 or NODE_1_1003059_1000918. KEGG R01975; MetaNetX MNXR100541.
- 3-Hydroxypropanoyl-CoA <=> H2O + Acrylyl-CoA in the cytosol. 3-Hydroxypropionyl-CoA hydro-lyase (EC 4.2.1.17), encoded by NODE_1_2612441_2610255 or NODE_1_1003059_1000918. KEGG R03045; MetaNetX MNXR100691.
- 3-Hydroxyisovaleryl-CoA <=> H2O + H+ + Dimethylacryloyl-CoA in the cytosol. 3-Hydroxyisopentyl-CoA hydro-lyase (EC 4.2.1.17), encoded by NODE_1_2612441_2610255 or NODE_1_1003059_1000918. KEGG R04137; MetaNetX MNXR97882.
- (S)-3-Hydroxydodecanoyl-CoA <=> H2O + (2E)-Dodecenoyl-CoA in the cytosol. (S)-3-Hydroxydodecanoyl-CoA hydro-lyase (EC 4.2.1.17), encoded by NODE_1_2612441_2610255 or NODE_1_1003059_1000918. KEGG R04170; MetaNetX MNXR97890.
- 2-methyl-3-hydroxy-butyryl-CoA <=> H2O + Tiglyl-CoA in the cytosol. (2S,3S)-3-Hydroxy-2-methylbutanoyl-CoA hydro-liase (EC 4.2.1.17), encoded by NODE_1_2612441_2610255 or NODE_1_1003059_1000918. KEGG R04204; MetaNetX MNXR97894.
- H2O + H+ + Tiglyl-CoA <=> 3-Hydroxy-2-methyl-butyryl-CoA in the cytosol. Enoyl-CoA-hydratase-1 (EC 4.2.1.17), encoded by NODE_1_2612441_2610255 or NODE_1_1003059_1000918.
- H2O + Methacrylyl-CoA <=> (S)-3-Hydroxyisobutyryl-CoA in the cytosol. (S)-3-Hydroxyisobutyryl-CoA hydro-lyase (EC 4.2.1.17), encoded by NODE_1_2612441_2610255 or NODE_1_1003059_1000918. MetaNetX MNXR97885.
- NAD + (S)-3-Hydroxyhexadecanoyl-CoA <=> H+ + NADH + 3-Oxopalmitoyl-CoA in the cytosol. (S)-3-Hydroxyhexadecanoyl-CoA:NAD+ oxidoreductase (EC 1.1.1.35), encoded by NODE_1_2612441_2610255 or NODE_1_1003059_1000918. KEGG R04737; MetaNetX MNXR100548.
- (S)-3-Hydroxyhexadecanoyl-CoA <=> H2O + (2E)-Hexadecenoyl-CoA in the cytosol. (S)-3-Hydroxyhexadecanoyl-CoA hydro-lyase (EC 4.2.1.17), encoded by NODE_1_2612441_2610255 or NODE_1_1003059_1000918. KEGG R04738; MetaNetX MNXR97892.
- NAD + (S)-3-Hydroxydodecanoyl-CoA <=> H+ + NADH + 3-Oxododecanoyl-CoA in the cytosol. (S)-3-Hydroxydodecanoyl-CoA:NAD+ oxidoreductase (EC 1.1.1.35), encoded by NODE_1_2612441_2610255 or NODE_1_1003059_1000918. KEGG R04741; MetaNetX MNXR100546.
- NAD + (S)-Hydroxydecanoyl-CoA <=> H+ + NADH + 3-Oxodecanoyl-CoA in the cytosol. (S)-Hydroxydecanoyl-CoA:NAD+ oxidoreductase (EC 1.1.1.35), encoded by NODE_1_2612441_2610255 or NODE_1_1003059_1000918. KEGG R04743; MetaNetX MNXR100545.
- (S)-Hydroxydecanoyl-CoA <=> H2O + (2E)-Decenoyl-CoA in the cytosol. (S)-Hydroxydecanoyl-CoA hydro-lyase (EC 4.2.1.17), encoded by NODE_1_2612441_2610255 or NODE_1_1003059_1000918. KEGG R04744; MetaNetX MNXR97889.
- NAD + (S)-Hydroxyoctanoyl-CoA <=> H+ + NADH + 3-Oxooctanoyl-CoA in the cytosol. (S)-Hydroxyoctanoyl-CoA:NAD+ oxidoreductase (EC 1.1.1.35), encoded by NODE_1_2612441_2610255 or NODE_1_1003059_1000918. KEGG R04745; MetaNetX MNXR100544.
- (S)-Hydroxyoctanoyl-CoA <=> H2O + (2E)-Octenoyl-CoA in the cytosol. (S)-Hydroxyoctanoyl-CoA hydro-lyase (EC 4.2.1.17), encoded by NODE_1_2612441_2610255 or NODE_1_1003059_1000918. KEGG R04746; MetaNetX MNXR97888.
- NAD + (S)-Hydroxyhexanoyl-CoA <=> H+ + NADH + 3-Oxohexanoyl-CoA in the cytosol. (S)-Hydroxyhexanoyl-CoA:NAD+ oxidoreductase (EC 1.1.1.35), encoded by NODE_1_2612441_2610255 or NODE_1_1003059_1000918. KEGG R04748; MetaNetX MNXR100543.
- (S)-Hydroxyhexanoyl-CoA <=> H2O + (2E)-Hexenoyl-CoA in the cytosol. (S)-Hydroxyhexanoyl-CoA hydro-lyase (EC 4.2.1.17), encoded by NODE_1_2612441_2610255 or NODE_1_1003059_1000918. KEGG R04749; MetaNetX MNXR97886.
- NAD + 3alpha,7alpha,24-Trihydroxy-5beta-cholestanoyl-CoA <=> H+ + NADH + 3alpha,7alpha-Dihydroxy-5beta-24-oxocholestanoyl-CoA in the cytosol. 3alpha,7alpha,24-trihydroxy-5beta-cholestanoyl-CoA:NAD+ oxidoreductase (EC 1.1.1.35), encoded by NODE_1_2612441_2610255 or NODE_1_1003059_1000918. KEGG R04810; MetaNetX MNXR109134.
- NAD + 3alpha,7alpha,12alpha,24-Tetrahydroxy-5beta-cholestanoyl-CoA <=> H+ + NADH + 3alpha,7alpha,12alpha-Trihydroxy-5beta-24-oxocholestanoyl-CoA in the cytosol. 3alpha,7alpha,12alpha,24-tetrahydroxy-5beta-cholestanoyl-CoA:NAD+ oxidoreductase (EC 1.1.1.35), encoded by NODE_1_2612441_2610255 or NODE_1_1003059_1000918. KEGG R04812; MetaNetX MNXR109136.
- NAD + (24R,25R)-3alpha,7alpha,12alpha,24-Tetrahydroxy-5beta-cholestan-26- oyl-CoA <=> H+ + NADH + 3alpha,7alpha,12alpha-Trihydroxy-5beta-24-oxocholestanoyl-CoA in the cytosol. 3alpha,7alpha,12alpha,24-tetrahydroxy-5beta-cholestanoyl-CoA:NAD+ oxidoreductase (EC 1.1.1.35), encoded by NODE_1_2612441_2610255 or NODE_1_1003059_1000918.
- NAD + (Hydroxymethylphenyl)succinyl-CoA <=> H+ + NADH + Benzoylsuccinyl-CoA in the cytosol. (3S)-3-Hydroxyacyl-CoA:NAD+ oxidoreductase (EC 1.1.1.35), encoded by NODE_1_2612441_2610255 or NODE_1_1003059_1000918. KEGG R05575; MetaNetX MNXR109693.
- H2O + cis-2-Methyl-5-isopropylhexa-2,5-dienoyl-CoA <=> 3-Hydroxy-2,6-dimethyl-5-methylene-heptanoyl-CoA in the cytosol. cis-2-Methyl-5-isopropylhexa-2,5-dienoyl-CoA hydro-lyase (EC 4.2.1.17), encoded by NODE_1_2612441_2610255 or NODE_1_1003059_1000918. KEGG R06411; MetaNetX MNXR110228.
- H2O + trans-2-Methyl-5-isopropylhexa-2,5-dienoyl-CoA <=> 3-Hydroxy-2,6-dimethyl-5-methylene-heptanoyl-CoA in the cytosol. trans-2-Methyl-5-isopropylhexa-2,5-dienoyl-CoA hydro-lyase (EC 4.2.1.17), encoded by NODE_1_2612441_2610255 or NODE_1_1003059_1000918. KEGG R06412; MetaNetX MNXR110229.
- H+ + NADH + 3-Oxoadipyl-CoA => NAD + (3S)-3-Hydroxyadipyl-CoA in the cytosol. (S)-3-hydroxyacyl-CoA:NAD+ oxidoreductase (EC 1.1.1.35), encoded by NODE_1_2612441_2610255 or NODE_1_1003059_1000918. KEGG R06941; MetaNetX MNXR100555.
- H2O + 5-Carboxy-2-pentenoyl-CoA <=> H+ + (3S)-3-Hydroxyadipyl-CoA in the cytosol. (3S)-3-hydroxyacyl-CoA hydro-lyase (EC 4.2.1.17), encoded by NODE_1_2612441_2610255 or NODE_1_1003059_1000918. MetaNetX MNXR110666.
- NAD + (S)-3-Hydroxyacyl-CoA <=> H+ + NADH + 3-Oxoacyl-CoA in the cytosol. (3S)-3-Hydroxyacyl-CoA:NAD+ oxidoreductase (EC 1.1.1.35), encoded by NODE_1_2612441_2610255 or NODE_1_1003059_1000918. KEGG R01778; MetaNetX MNXR100551.
- (S)-3-Hydroxyacyl-CoA <=> H2O + trans-2-Enoyl-CoA in the cytosol. (3S)-3-Hydroxyacyl-CoA hydro-lyase (EC 4.2.1.17), encoded by NODE_1_2612441_2610255 or NODE_1_1003059_1000918. KEGG R02685; MetaNetX MNXR107667.
- (R)-3-Hydroxyacyl-CoA <=> H2O + cis-2,3-Dehydroacyl-CoA in the cytosol. (3R)-3-Hydroxyacyl-CoA hydro-lyase (EC 4.2.1.17), encoded by NODE_1_2612441_2610255 or NODE_1_1003059_1000918. KEGG R03224; MetaNetX MNXR108030.
- H+ + NADH + 3-Oxotetradecanoyl-CoA => NAD + (S)-3-Hydroxytetradecanoyl-CoA in the cytosol. (S)-3-Hydroxytetradecanoyl-CoA:NAD+ oxidoreductase (EC 1.1.1.35), encoded by NODE_1_2612441_2610255 or NODE_1_1003059_1000918. KEGG R04739; MetaNetX MNXR100547.
- (S)-3-Hydroxytetradecanoyl-CoA <=> H2O + (2E)-Tetradecenoyl-CoA in the cytosol. (S)-3-Hydroxytetradecanoyl-CoA hydro-lyase (EC 4.2.1.17), encoded by NODE_1_2612441_2610255 or NODE_1_1003059_1000918. KEGG R04740; MetaNetX MNXR97891.
- 3-Hydroxy-OPC8-CoA <=> H2O + trans-2-Enoyl-OPC8-CoA in the cytosol. rxn07679 (EC 4.2.1.17), encoded by NODE_1_2612441_2610255 or NODE_1_1003059_1000918. KEGG R07889; MetaNetX MNXR111472.
- NAD + 3-Hydroxy-OPC8-CoA <=> H+ + NADH + 3-Oxo-OPC8-CoA in the cytosol. rxn07680 (EC 1.1.1.35), encoded by NODE_1_2612441_2610255 or NODE_1_1003059_1000918. KEGG R07890; MetaNetX MNXR111473.
- 3-Hydroxy-OPC6-CoA <=> H2O + trans-2-Enoyl-OPC6-CoA in the cytosol. rxn07683 (EC 4.2.1.17), encoded by NODE_1_2612441_2610255 or NODE_1_1003059_1000918. KEGG R07893; MetaNetX MNXR111476.
- NAD + 3-Hydroxy-OPC6-CoA <=> H+ + NADH + 3-Oxo-OPC6-CoA in the cytosol. rxn07684 (EC 1.1.1.35), encoded by NODE_1_2612441_2610255 or NODE_1_1003059_1000918. KEGG R07894; MetaNetX MNXR111477.
- 3-Hydroxy-OPC4-CoA <=> H2O + trans-2-Enoyl-OPC4-CoA in the cytosol. rxn07687 (EC 4.2.1.17), encoded by NODE_1_2612441_2610255 or NODE_1_1003059_1000918. KEGG R07897; MetaNetX MNXR111480.
- NAD + 3-Hydroxy-OPC4-CoA <=> H+ + NADH + 3-Oxo-OPC4-CoA in the cytosol. rxn07688 (EC 1.1.1.35), encoded by NODE_1_2612441_2610255 or NODE_1_1003059_1000918. KEGG R07898; MetaNetX MNXR111481.
- H2O + (2E)-5-Methylhexa-2,4-dienoyl-CoA <=> 3-Hydroxy-5-methylhex-4-enoyl-CoA in the cytosol. 3-hydroxy-5-methylhex-4-enoyl-CoA hydro-lyase (EC 4.2.1.17), encoded by NODE_1_2612441_2610255 or NODE_1_1003059_1000918. KEGG R08093; MetaNetX MNXR111672.
- NAD + 3-Hydroxy-5-methylhex-4-enoyl-CoA <=> H+ + NADH + 5-Methyl-3-oxo-4-hexenoyl-CoA in the cytosol. 3-hydroxy-5-methylhex-4-enoyl-CoA:NAD+ oxidoreductase (EC 1.1.1.35), encoded by NODE_1_2612441_2610255 or NODE_1_1003059_1000918. KEGG R08094; MetaNetX MNXR111673.
- (S)-3-Hydroxyoctadecanoyl-CoA <=> H2O + (2E)-Octadecenoyl-CoA in the cytosol. 3-hydroxyacyl-CoA dehydratase (3-hydroxyoctadecanoyl-CoA) (EC 4.2.1.17), encoded by NODE_1_2612441_2610255 or NODE_1_1003059_1000918.
- NAD + (S)-3-Hydroxyoctadecanoyl-CoA => H+ + NADH + 3-Oxostearoyl-CoA in the cytosol. 3-hydroxyacyl-CoA dehydrogenase (3-oxooctadecanoyl-CoA) (EC 1.1.1.35), encoded by NODE_1_2612441_2610255 or NODE_1_1003059_1000918.
- H2O + H+ + Methacrylyl-CoA <=> 3-Hydroxyisobutyryl-CoA in the cytosol. Enoyl-CoA hydratase (EC 4.2.1.17), encoded by NODE_1_2612441_2610255 or NODE_1_1003059_1000918.
- NAD + (2R)-3-hydroxy-2-methylpropanoate <=> H+ + NADH + (2S)-2-methyl-3-oxopropanoate in the cytosol. 3-Hydroxy-2-methylpropanoate:NAD+ oxidoreductase (EC 1.1.1.35), encoded by NODE_1_2612441_2610255 or NODE_1_1003059_1000918.

Genes: NODE_1_1004369_1003062, NODE_1_2610242_2609082, NODE_1_875269_876444, NODE_1_1499623_1498448, NODE_1_2612441_2610255, NODE_1_1003059_1000918